Pantothenate and CoA biosynthesis - Enterococcus faecalis 7L76
KEGG pathway ene00770
Organism: Enterococcus faecalis 7L76 (Prokaryotes > Bacteria > Bacilli > Enterococcus)
Derived from the reference map by orthology, which does not show that the pathway is active here.
Class: Metabolism > Metabolism of cofactors and vitamins

[Coenzyme A biosynthesis, pantothenate => CoA (module M00120, complete in this genome)]
Step 1: Pantothenate => D-4'-Phosphopantothenate. ATP + Pantothenate <=> ADP + D-4'-Phosphopantothenate (R03018, EC 2.7.1.33). Catalysed by type I pantothenate kinase: ENT_02410.
Step 2: D-4'-Phosphopantothenate => (R)-4'-Phosphopantothenoyl-L-cysteine. CTP + D-4'-Phosphopantothenate + L-Cysteine <=> CMP + Diphosphate + (R)-4'-Phosphopantothenoyl-L-cysteine (R04231, EC 6.3.2.5). Catalysed by phosphopantothenate---cysteine ligase (CTP): ENT_18260.
Step 3: (R)-4'-Phosphopantothenoyl-L-cysteine => Pantetheine 4'-phosphate. (R)-4'-Phosphopantothenoyl-L-cysteine <=> Pantetheine 4'-phosphate + CO2 (R03269, EC 4.1.1.36). Catalysed by phosphopantothenoylcysteine decarboxylase: ENT_18270.
Step 4: Pantetheine 4'-phosphate <=> Dephospho-CoA. ATP + Pantetheine 4'-phosphate <=> Diphosphate + Dephospho-CoA (R03035, EC 2.7.7.3). Catalysed by pantetheine-phosphate adenylyltransferase: ENT_16650.
Step 5: Dephospho-CoA => CoA. ATP + Dephospho-CoA <=> ADP + CoA (R00130, EC 2.7.1.24). Catalysed by dephospho-CoA kinase: ENT_22110.

[Further reactions]
* 2-Dehydropantoate <=> (R)-Pantoate. (R)-Pantoate + NADP+ <=> 2-Dehydropantoate + NADPH + H+ (R02472, EC 1.1.1.169). Catalysed by 2-dehydropantoate 2-reductase: ENT_10580, ENT_16580.
* L-Valine <=> 3-Methyl-2-oxobutanoic acid. L-Valine + 2-Oxoglutarate <=> 3-Methyl-2-oxobutanoic acid + L-Glutamate (R01214, EC 2.6.1.42). Catalysed by branched-chain amino acid aminotransferase: ENT_12080.
* 3-Aminopropanal => beta-Alanine. 3-Aminopropanal + NAD+ + H2O <=> beta-Alanine + NADH + H+ (R00904, EC 1.2.1.3). Catalysed by aldehyde dehydrogenase (NAD+): ENT_03190.
* CoA + Apo-[acyl-carrier protein] => Acyl-carrier protein + Adenosine 3',5'-bisphosphate. CoA + Apo-[acyl-carrier protein] <=> Adenosine 3',5'-bisphosphate + Acyl-carrier protein (R01625, EC 2.7.8.7). Catalysed by holo-[acyl-carrier protein] synthase: ENT_22450.
* 5,6-Dihydrouracil => 3-Ureidopropionate. 5,6-Dihydrouracil + H2O <=> 3-Ureidopropionate (R02269, EC 3.5.2.2). Catalysed by dihydropyrimidinase: ENT_17580.
* Pantetheine => Pantetheine 4'-phosphate. ATP + Pantetheine <=> ADP + Pantetheine 4'-phosphate (R02971, EC 2.7.1.33). Catalysed by type I pantothenate kinase: ENT_02410.
* N-((R)-Pantothenoyl)-L-cysteine => (R)-4'-Phosphopantothenoyl-L-cysteine. ATP + N-((R)-Pantothenoyl)-L-cysteine <=> ADP + (R)-4'-Phosphopantothenoyl-L-cysteine (R04391, EC 2.7.1.33). Catalysed by type I pantothenate kinase: ENT_02410.

[Modules complete in this genome]
* Coenzyme A biosynthesis, pantothenate => CoA (M00120)
